A KEGG organism pathway
Organism: Pandoraea pnomenusa (Prokaryotes > Bacteria > Betaproteobacteria > Pandoraea)
The steps and any description are KEGG's general ones. This genome's genes are matched to them by orthology.

Reaction sequence 1
1) Cob(II)yrinate a,c diamide => Adenosyl cobyrinate a,c diamide. 2 ATP + 2 Cob(II)yrinate a,c diamide + [Reduced NADPH---hemoprotein reductase] <=> 2 Triphosphate + 2 Adenosyl cobyrinate a,c diamide + [Oxidized NADPH---hemoprotein reductase] (R12184, EC 2.5.1.17). Catalysed by cob(I)alamin adenosyltransferase: X636_05550; cob(I)alamin adenosyltransferase: X636_16795.
2) Adenosyl cobyrinate a,c diamide => Adenosyl cobyrinate hexaamide. Adenosyl cobyrinate a,c diamide + 4 L-Glutamine + 4 ATP + 4 H2O <=> Adenosyl cobyrinate hexaamide + 4 L-Glutamate + 4 Orthophosphate + 4 ADP (R05225, EC 6.3.5.10). Catalysed by adenosylcobyric acid synthase: X636_16845.
3) Adenosyl cobyrinate hexaamide => Adenosyl cobinamide. ATP + Adenosyl cobyrinate hexaamide + (R)-1-Aminopropan-2-ol <=> ADP + Orthophosphate + Adenosyl cobinamide (R07302, EC 6.3.1.10). Catalysed by cobalamin biosynthesis protein CobC: X636_16830; adenosylcobinamide-phosphate synthase: X636_16835, X636_19000.
4) Adenosyl cobinamide => Adenosyl cobinamide phosphate. Adenosyl cobinamide + ATP <=> Adenosyl cobinamide phosphate + ADP (R05221, EC 2.7.1.156). Catalysed by adenosylcobinamide kinase / adenosylcobinamide-phosphate guanylyltransferase: X636_16840. Alternatively: Adenosyl cobinamide + GTP <=> Adenosyl cobinamide phosphate + GDP (R06558, EC 2.7.1.156). Catalysed by adenosylcobinamide kinase / adenosylcobinamide-phosphate guanylyltransferase: X636_16840.
- Alternative to steps 3-4: Adenosyl cobyrinate hexaamide => Adenosyl cobinamide phosphate. Adenosyl cobyrinate hexaamide + D-1-Aminopropan-2-ol O-phosphate + ATP <=> Adenosyl cobinamide phosphate + ADP + Orthophosphate (R06529, EC 6.3.1.10). Catalysed by cobalamin biosynthesis protein CobC: X636_16830; adenosylcobinamide-phosphate synthase: X636_16835, X636_19000.
5) Adenosyl cobinamide phosphate => Adenosine-GDP-cobinamide. Adenosyl cobinamide phosphate + GTP <=> Adenosine-GDP-cobinamide + Diphosphate (R05222, EC 2.7.7.62). Catalysed by adenosylcobinamide kinase / adenosylcobinamide-phosphate guanylyltransferase: X636_16840.
6) New starting compound: Dimethylbenzimidazole => N1-(5-Phospho-alpha-D-ribosyl)-5,6-dimethylbenzimidazole. Nicotinate D-ribonucleotide + Dimethylbenzimidazole <=> Nicotinate + N1-(5-Phospho-alpha-D-ribosyl)-5,6-dimethylbenzimidazole + H+ (R04148, EC 2.4.2.21). Catalysed by nicotinate-nucleotide--dimethylbenzimidazole phosphoribosyltransferase: X636_16800.
7) N1-(5-Phospho-alpha-D-ribosyl)-5,6-dimethylbenzimidazole => alpha-Ribazole. N1-(5-Phospho-alpha-D-ribosyl)-5,6-dimethylbenzimidazole + H2O <=> alpha-Ribazole + Orthophosphate (R04594, EC 3.1.3.73). Catalysed by alpha-ribazole phosphatase: X636_16810.
8) Adenosine-GDP-cobinamide + alpha-Ribazole => Cobamide coenzyme. Cobamide coenzyme + GMP <=> Adenosine-GDP-cobinamide + alpha-Ribazole (R05223, EC 2.7.8.26). Catalysed by adenosylcobinamide-GDP ribazoletransferase: X636_16805.

Reaction sequence 2 (genes listed for only part of it)
1) L-Glutamate => L-Glutamyl-tRNA(Glu). tRNA(Glu) + L-Glutamate + ATP <=> L-Glutamyl-tRNA(Glu) + Diphosphate + AMP (R05578, EC 6.1.1.17). Catalysed by glutamyl-tRNA synthetase: X636_20015.
2) L-Glutamyl-tRNA(Glu) => (S)-4-Amino-5-oxopentanoate. L-Glutamyl-tRNA(Glu) + NADPH + H+ <=> (S)-4-Amino-5-oxopentanoate + tRNA(Glu) + NADP+ (R04109, EC 1.2.1.70). Catalysed by glutamyl-tRNA reductase: X636_08160.
3) (S)-4-Amino-5-oxopentanoate => 5-Aminolevulinate. 5-Aminolevulinate <=> (S)-4-Amino-5-oxopentanoate (R02272, EC 5.4.3.8). Catalysed by glutamate-1-semialdehyde 2,1-aminomutase: X636_15925.
4) 5-Aminolevulinate => Porphobilinogen. 2 5-Aminolevulinate <=> Porphobilinogen + 2 H2O (R00036, EC 4.2.1.24). Catalysed by porphobilinogen synthase: X636_08880.
5) Porphobilinogen => Hydroxymethylbilane. 4 Porphobilinogen + H2O <=> Hydroxymethylbilane + 4 Ammonia (R00084, EC 2.5.1.61). Catalysed by hydroxymethylbilane synthase: X636_16945.
6) Hydroxymethylbilane => Uroporphyrinogen III. Reaction R03165. No gene is listed for this step.
7) Uroporphyrinogen III => Coproporphyrinogen III. Uroporphyrinogen III <=> Coproporphyrinogen III + 4 CO2 (R03197, EC 4.1.1.37). Catalysed by uroporphyrinogen decarboxylase: X636_09810.
8) Coproporphyrinogen III => Protoporphyrinogen IX. Coproporphyrinogen III + Oxygen <=> Protoporphyrinogen IX + 2 CO2 + 2 H2O (R03220, EC 1.3.3.3). Catalysed by coproporphyrinogen III oxidase: X636_04630. Alternatively: Coproporphyrinogen III + 2 S-Adenosyl-L-methionine <=> Protoporphyrinogen IX + 2 CO2 + 2 L-Methionine + 2 5'-Deoxyadenosine (R06895, EC 1.3.98.3). Catalysed by oxygen-independent coproporphyrinogen III oxidase: X636_11210.
9) Protoporphyrinogen IX => Protoporphyrin. Protoporphyrinogen IX + 3 Acceptor <=> Protoporphyrin + 3 Reduced acceptor (R12605, EC 1.3.99.-). Catalysed by protoporphyrinogen IX oxidase: X636_09080, X636_14675.
10) Protoporphyrin => Heme. Reaction R00310. No gene is listed for this step.

Further reactions
- Uroporphyrinogen III => Precorrin 2. 2 S-Adenosyl-L-methionine + Uroporphyrinogen III <=> 2 S-Adenosyl-L-homocysteine + Precorrin 2 (R03194, EC 2.1.1.107). Catalysed by uroporphyrin-III C-methyltransferase: X636_04065, X636_16515.
- Sirohydrochlorin => Cobalt-sirohydrochlorin. Sirohydrochlorin + Cobalt ion <=> Cobalt-sirohydrochlorin + 2 H+ (R05807, EC 4.99.1.3). Catalysed by sirohydrochlorin cobaltochelatase: X636_16530.
- Hydrogenobyrinate a,c diamide => Cob(II)yrinate a,c diamide. Hydrogenobyrinate a,c diamide + Cobalt ion + ATP + H2O <=> Cob(II)yrinate a,c diamide + Orthophosphate + ADP + H+ (R05227, EC 6.6.1.2). Catalysed by cobaltochelatase CobS: X636_14085; cobaltochelatase CobT: X636_14090.
- Cob(I)yrinate a,c diamide => Adenosyl cobyrinate a,c diamide. Cob(I)yrinate a,c diamide + ATP <=> Adenosyl cobyrinate a,c diamide + Triphosphate (R05220, EC 2.5.1.17). Catalysed by cob(I)alamin adenosyltransferase: X636_05550; cob(I)alamin adenosyltransferase: X636_16795.
- Uroporphyrinogen I => Coproporphyrinogen I. Uroporphyrinogen I <=> Coproporphyrinogen I + 4 CO2 (R04972, EC 4.1.1.37). Catalysed by uroporphyrinogen decarboxylase: X636_09810.
- Fe2+ => Fe3+. Oxygen + 4 Fe2+ + 4 H+ <=> 4 Fe3+ + 2 H2O (R00078, EC 1.16.3.1). Catalysed by bacterioferritin: X636_15005, X636_15775.
- Heme => Heme O. Heme + H2O + trans,trans-Farnesyl diphosphate <=> Heme O + Diphosphate (R07411, EC 2.5.1.141). Catalysed by heme o synthase: X636_13095.
- Heme O => Heme A. Heme O + H2O + 2 Acceptor <=> Heme A + 2 Reduced acceptor (R07412, EC 1.17.99.9). Catalysed by heme a synthase: X636_13090.
- Cob(I)alamin => Cobamide coenzyme. ATP + Cob(I)alamin <=> Triphosphate + Cobamide coenzyme (R01492, EC 2.5.1.17). Catalysed by cob(I)alamin adenosyltransferase: X636_05550; cob(I)alamin adenosyltransferase: X636_16795.
- Cobinamide => Adenosyl cobinamide. ATP + Cobinamide <=> Triphosphate + Adenosyl cobinamide (R07268, EC 2.5.1.17). Catalysed by cob(I)alamin adenosyltransferase: X636_05550; cob(I)alamin adenosyltransferase: X636_16795.

The pathway described above: Porphyrin metabolism - Pandoraea pnomenusa
KEGG pathway prb00860
Class: Metabolism > Metabolism of cofactors and vitamins

Modules complete in this genome
- Cobalamin biosynthesis, cobyrinate a,c-diamide => cobalamin (M00122)
